Vitamins and Cofactor Biosynthesis in an organism or community that the file does not name
Subsystem of B_dorei (behzadk/ParaGEM), a genome-scale metabolic model of an organism or community that the file does not name. It holds 6 reactions and 3 genes.
The model file names no subsystems; reactions are grouped by the subsystem or pathway that their identifiers have in BiGG, VMH, KEGG or MetaCyc, so a group may be only a fragment of its pathway.

- 2 S-Adenosyl-L-methionine + Coproporphyrinogen III + 2 NADPH + 2 Ferredoxin (oxidized form 4:2) → 2 CO2 + 2 5'-Deoxyadenosine + 2 H+ + 2 L-Methionine + 2 NADP+ + Protoporphyrinogen IX + 2 Ferredoxin (reduced form 4:2) in the cytosol. Oxygen Independent coproporphyrinogen-III oxidase, encoded by EEB26866_1.
- 3 FAD + Protoporphyrinogen IX → 3 FADH2 + Protoporphyrin in the cytosol. Protoporphyrinogen oxidase (anaerobic, FAD), no gene assigned.
- 4-Amino-5-hydroxymethyl-2-methylpyrimidine + CTP → 4-Amino-2-methyl-5-phosphomethylpyrimidine + CDP + H+ in the cytosol. Hydroxymethylpyrimidine kinase (CTP), encoded by EEB26662_1.
- 4-Amino-5-hydroxymethyl-2-methylpyrimidine + UTP → 4-Amino-2-methyl-5-phosphomethylpyrimidine + H+ + UDP in the cytosol. Hydroxymethylpyrimidine kinase (UTP), encoded by EEB26662_1.
- 4-Amino-5-hydroxymethyl-2-methylpyrimidine + GTP → 4-Amino-2-methyl-5-phosphomethylpyrimidine + GDP + H+ in the cytosol. Hydroxymethylpyrimidine kinase (GTP), encoded by EEB26662_1.
- D-4'-Phosphopantothenate + CTP + L-Cysteine → N-((R)-4-Phosphopantothenoyl)-L-cysteine + CDP + H+ + Phosphate in the cytosol. Phosphopantothenate-cysteine ligase (EC 6.3.2.5), encoded by EEB23041_1.

Genes: EEB26866_1, EEB26662_1, EEB23041_1